One subsystem of iCN718 strain model 470.2913, a genome-scale metabolic model of Acinetobacter baumannii strain 470.2913: 5 reactions and 7 genes.

- Beta-Aminopropion aldehyde + H2O + Nicotinamide adenine dinucleotide → Beta-Alanine + 2 H+ + Nicotinamide adenine dinucleotide - reduced in the cytosol. Beta-Aminopropion aldehyde NAD+ oxidoreductase, encoded by ABAYE1028 or ABAYE1460 or ABAYE2333 or ABAYE2837.
- Beta-Alanine + Pyruvate ⇌ L-Alanine + Malonate semialdehyde in the cytosol. B alanine pyruvate aminotransferase (EC 2.6.1.18), encoded by ABAYE1295.
- 2-Oxoglutarate + Beta-Alanine ⇌ L-Glutamate + All-trans-Octaprenyl diphosphate in the cytosol. ALAB, no gene assigned.
- L-Aspartate + H+ → Beta-Alanine + CO2 in the cytosol. Aspartate 1-decarboxylase (EC 4.1.1.11, 4.1.1.15), encoded by ABAYE2984.
- 1 3 Diaminopropane + O2 ⇌ 3 Aminopropanal + Hydrogen peroxide + Ammonium in the cytosol. CAO, encoded by tynA.

Subsystem: beta-Alanine metabolism